525326.3 (emmamglass/ProbioticsAndWomensHealth): Drug metabolism - cytochrome P450
Organism: Lactobacillus paragasseri JV-V03
4 reactions and 2 genes.
The model file names no subsystems; reactions are grouped by the subsystem or pathway that their identifiers have in BiGG, VMH, KEGG or MetaCyc, so a group may be only a fragment of its pathway.
Gene identifiers with a prefix, such as sar:SAR0971, appear to be sequence matches in KEGG and can belong to other species.

reaction | equation | compartment | EC | gene rule | PMID
rxn11808_c: 4-Glutathionyl Cyclophosphamide Hydrolase | Aldophosphamide + GSH <=> 4-Glutathionyl cyclophosphamide + H2O | cytosol | 2.5.1.18 | sar:SAR0971 | -
rxn11834_c: 2-phenyl-1,3-propanediol monocarbamate:NAD+ oxidoreductase | 2-Phenyl-1,3-propanediol monocarbamate + NAD <=> 3-Carbamoyl-2-phenylpropionaldehyde + NADH + H+ | cytosol | 1.1.1.1 | ljo:LJ_1120 | -
rxn11838_c: 4-hydroxy-5-phenyltetrahydro-1,3-oxazin-2-one:NAD+ oxidoreductase | 4-Hydroxy-5-phenyltetrahydro-1,3-oxazin-2-one + NAD => 5-Phenyl-1,3-oxazinane-2,4-dione + NADH + H+ | cytosol | 1.1.1.1 | ljo:LJ_1120 | -
rxn11809_c: alcophosphamide:NAD+ oxidoreductase | NADH + H+ + Aldophosphamide <=> Alcophosphamide + NAD | cytosol | 1.1.1.1 | ljo:LJ_1120 | -